Cardiolipin Biosynthesis CL(15:0/19:0/20:0/21:0) (PW223735)

Organism: Homo sapiens
Category: Metabolic

Description
Cardiolipin (CL) is an important component of the inner mitochondrial membrane where it constitutes about 20% of the total lipid composition. It is essential for the optimal function of numerous enzymes that are involved in mitochondrial energy metabolism (Wikipedia). Cardiolipin biosynthesis occurs mainly in the mitochondria, but there also exists an alternative synthesis route for CDP-diacylglycerol that takes place in the endoplasmic reticulum. This second route may supplement this pathway. All membrane-localized enzymes are coloured dark green in the image. First, dihydroxyacetone phosphate (or glycerone phosphate) from glycolysis is used by the cytosolic enzyme glycerol-3-phosphate dehydrogenase [NAD(+)] to synthesize sn-glycerol 3-phosphate. Second, the mitochondrial outer membrane enzyme glycerol-3-phosphate acyltransferase esterifies an acyl-group to the sn-1 position of sn-glycerol 3-phosphate to form 1-acyl-sn-glycerol 3-phosphate (lysophosphatidic acid or LPA). Third, the enzyme 1-acyl-sn-glycerol-3-phosphate acyltransferase converts LPA into phosphatidic acid (PA or 1,2-diacyl-sn-glycerol 3-phosphate) by esterifying an acyl-group to the sn-2 position of the glycerol backbone. PA is then transferred to the inner mitochondrial membrane to continue cardiolipin synthesis. Fourth, magnesium-dependent phosphatidate cytidylyltransferase catalyzes the conversion of PA into CDP-diacylglycerol. Fifth, CDP-diacylglycerol--glycerol-3-phosphate 3-phosphatidyltransferase synthesizes phosphatidylglycerophosphate (PGP). Sixth, phosphatidylglycerophosphatase and protein-tyrosine phosphatase dephosphorylates PGP to form phosphatidylglycerol (PG). Last, cardiolipin synthase catalyzes the synthesis of cardiolipin by transferring a phosphatidyl group from a second CDP-diacylglycerol to PG. It requires a divalent metal cation cofactor.

Reactions among these elements
1. Dihydroxyacetone phosphate + NADH => Glycerol 3-phosphate + NAD; catalysed by Glycerol-3-phosphate dehydrogenase [NAD(+)], cytoplasmic (GPD1)
2. CDP-DG(15:0/15:0) + Glycerol 3-phosphate => PGP(15:0/15:0) + Cytidine monophosphate; catalysed by CDP-diacylglycerol--glycerol-3-phosphate 3-phosphatidyltransferase, mitochondrial

Proteins
Glycerol-3-phosphate dehydrogenase [NAD(+)], cytoplasmic (GPD1, P21695); 1-Acyl-sn-glycerol-3-phosphate acyltransferase epsilon (AGPAT5, Q9NUQ2); Phosphatidate cytidylyltransferase 2 (CDS2, O95674); CDP-diacylglycerol--glycerol-3-phosphate 3-phosphatidyltransferase, mitochondrial (PGS1, Q32NB8); Phosphatidylglycerophosphatase and protein-tyrosine phosphatase 1 (PTPMT1, Q8WUK0); Cardiolipin synthase (CRLS1, Q9UJA2); Glycerol-3-phosphate acyltransferase

Genes in the diagram
GPAM

Metabolites
CDP-DG(15:0/15:0); Coenzyme A; Cytidine monophosphate; Cytidine triphosphate; Dihydroxyacetone phosphate; Glycerol 3-phosphate; Hydrogen Ion; LysoPA(15:0/0:0); NAD; NADH; Oleoyl-CoA; PA(15:0/15:0); PG(16:0/16:0); PGP(15:0/15:0); Phosphate; Pyrophosphate; Tetradecanoyl-CoA ; Water

References
PMID 16678169, PMID 21173190, PMID 22409430, PMID 18238778